# Vitamin B6 metabolism - Paenibacillus sp. PK1-4R
KEGG pathway papk00750
Organism: Paenibacillus sp. PK1-4R
Projected from a reference pathway through KEGG orthologs, so not all of it need apply to this organism.
Only part of this genome's gene assignments is listed here.
Class: Metabolism > Metabolism of cofactors and vitamins

Reactions
- D-Ribose 5-phosphate + D-Glyceraldehyde 3-phosphate + L-Glutamine => Pyridoxal phosphate. D-Ribose 5-phosphate + D-Glyceraldehyde 3-phosphate + L-Glutamine <=> Pyridoxal phosphate + L-Glutamate + 3 H2O + Orthophosphate (R10089, EC 4.3.3.6). Catalysed by pyridoxal 5'-phosphate synthase pdxS subunit: pdxS (QNO02_15190).
